KBase model GCF_000014145.1: Lipopolysaccharide Biosynthesis / Recycling
Organism: Cytophaga hutchinsonii ATCC 33406
10 reactions.
The model file names no subsystems; reactions are grouped by the subsystem or pathway that their identifiers have in BiGG, VMH, KEGG or MetaCyc, so a group may be only a fragment of its pathway.

- ATP + heptosyl-heptosyl-kdo2-lipidA → ADP + 4 H+ + phospho-heptosyl-heptosyl-kdo2-lipidA in the cytosol. LPS heptose kinase I (LPS core synthesis), no gene assigned.
- ADP-L-glycero-D-manno-heptose + phospho-heptosyl-heptosyl-kdo2-lipidA → ADP + heptosyl-phospho-heptosyl-heptosyl-kdo2-lipidA in the cytosol. heptosyltransferase III (LPS core synthesis), no gene assigned.
- ATP + heptosyl-phospho-heptosyl-heptosyl-kdo2-lipidA → ADP + H+ + phospho-heptosyl-phospho-heptosyl-heptosyl-kdo2-lipidA in the cytosol. LPS heptose kinase II (LPS core synthesis), no gene assigned.
- CMP-KDO + phospho-heptosyl-phospho-heptosyl-heptosyl-kdo2-lipidA → CMP + H+ + kdo-phospho-heptosyl-phospho-heptosyl-heptosyl-kdo2-lipidA in the cytosol. 3-deoxy-D-manno-octulosonic acid transferase III (LPS core biosynthesis), no gene assigned.
- 4 H+ + dTDP-rhamnose + kdo-phospho-heptosyl-phospho-heptosyl-heptosyl-kdo2-lipidA → dTDP + inner core oligosaccharide lipid A in the cytosol. rhamnosyltransferase I (LPS core biosynthesis), no gene assigned.
- UDP-glucose + inner core oligosaccharide lipid A → UDP + 4 H+ + glucosyl-inner core oligosaccharide lipid A in the cytosol. glucosyltransferase I (LPS core synthesis), no gene assigned.
- UDP-glucose + glucosyl-inner core oligosaccharide lipid A → UDP + galactosyl-glucosyl-inner core oligosaccharide lipid A in the cytosol. galactosyltransferase I (LPS core synthesis), no gene assigned.
- UDP-glucose + galactosyl-glucosyl-inner core oligosaccharide lipid A → UDP + glucosyl-galactosyl-glucosyl-inner core oligosaccharide lipid A in the cytosol. glucosyltransferase II (LPS core synthesis), no gene assigned.
- UDP-glucose + glucosyl-galactosyl-glucosyl-inner core oligosaccharide lipid A → UDP + glucosyl-glucosyl-galactosyl-glucosyl-inner core oligosaccharide lipid A in the cytosol. glucosyltransferase III (LPS core synthesis), no gene assigned.
- ADP-L-glycero-D-manno-heptose + glucosyl-glucosyl-galactosyl-glucosyl-inner core oligosaccharide lipid A → ADP + core oligosaccharide lipid A in the cytosol. heptosyltransferase IV (LPS core synthesis), no gene assigned.